Glycerophospholipid metabolism in Thermus thermophilus (strain HB27 / ATCC BAA-163 / DSM 7039)
Subsystem of Path2Models BMID000000140556, a genome-scale metabolic model of Thermus thermophilus (strain HB27 / ATCC BAA-163 / DSM 7039). It holds 14 reactions and 12 genes.
The model assigns no subsystems; reactions are grouped by the KEGG pathway of their KEGG reaction, so a group may be only a fragment of its pathway. Arrows are two-way because the pipeline did not curate directions.

reaction | equation | compartment | EC | gene rule | PMID
sn-Glycerol-3-phosphate:NAD+ 2-oxidoreductase | H(+) + NADH(2-) + glycerone phosphate ⇌ sn-glycerol 3-phosphate(2-) + NAD(+) | intracellular | 1.1.1.261, 1.1.1.8, 1.1.1.94 | TTC1378 | -
acyl-CoA:sn-glycerol-3-phosphate 1-O-acyltransferase | CoA + 1-acyl-sn-glycerol 3-phosphate ⇌ acyl-CoA + sn-glycerol 3-phosphate(2-) | intracellular | 2.3.1.15 | TTC0841 or TTC1384 or MetaCyc_GCAT_1402_MONOMER | -
acyl-CoA:1-acyl-sn-glycerol-3-phosphate 2-O-acyltransferase | a 1,2-diacylglycerol-3-phosphate + CoA ⇌ 1-acyl-sn-glycerol 3-phosphate + acyl-CoA | intracellular | 2.3.1.51 | TTC0983 | -
sn-Glycerol-3-phosphate:NADP+ 2-oxidoreductase | H(+) + NADPH + glycerone phosphate ⇌ NADP(+) + sn-glycerol 3-phosphate(2-) | intracellular | 1.1.1.261, 1.1.1.94 | TTC1378 or MetaCyc_GCAT_1395_MONOMER | -
Phsophatidyl-L-serine carboxy-lyase | H(+) + 3-sn-phosphatidyl-L-serine ⇌ CO(2) + sn-glycero-3-phosphoethanolamine zwitterion | intracellular | 4.1.1.65 | TTC0815 or MetaCyc_GCAT_827_MONOMER | -
L-1-phosphatidylethanolamine:L-serine phosphatidyltransferase | ethanolamine + 3-sn-phosphatidyl-L-serine ⇌ sn-glycero-3-phosphoethanolamine zwitterion + L-serine | intracellular | 2.7.8.29 | TTC0815 | -
S-Adenosyl-L-methionine:phosphatidylethanolamine N-methyltransferase | H(+) + S-adenosyl-L-homocysteine + phosphatidyl-N-methylethanolamine ⇌ S-adenosyl-L-methionine + sn-glycero-3-phosphoethanolamine zwitterion | intracellular | 2.1.1.17 | MetaCyc_GCAT_1383_MONOMER | -
S-Adenosyl-L-methionine:phosphatidyl-N-dimethylethanolamine N-methyltransferase | H(+) + a 1,2-diacyl-sn-glycero-3-phosphocholine + S-adenosyl-L-homocysteine ⇌ S-adenosyl-L-methionine + phosphatidyl-N,N-dimethylethanolamine | intracellular | 2.1.1.16, 2.1.1.71 | - | -
S-Adenosyl-L-methionine:phosphatidyl-N-methylethanolamine N-methyltransferase | H(+) + S-adenosyl-L-homocysteine + phosphatidyl-N,N-dimethylethanolamine ⇌ S-adenosyl-L-methionine + phosphatidyl-N-methylethanolamine | intracellular | 2.1.1.16, 2.1.1.71 | - | -
CDP-diacylglycerol:L-serine 3-phosphatidyltransferase | H(+) + CMP + 3-sn-phosphatidyl-L-serine ⇌ a CDP-diacylglycerol + L-serine | intracellular | 2.7.8.8 | - | -
CTP:phosphatidate cytidyltransferase | H(+) + diphosphate(3-) + a CDP-diacylglycerol ⇌ H(+) + a 1,2-diacylglycerol-3-phosphate + CTP(3-) | intracellular | 2.7.7.41 | TTC0505 or MetaCyc_GCAT_516_MONOMER | -
ATP:1,2-diacylglycerol 3-phosphotransferase | H(+) + a 1,2-diacylglycerol-3-phosphate + ADP ⇌ ATP + 1,2-diacyl-sn-glycerol | intracellular | 2.7.1.107 | TTC0682 | -
1,2-diacyl-sn-glycerol 3-phosphate phosphohydrolase | 1,2-diacyl-sn-glycerol + phosphate ⇌ a 1,2-diacylglycerol-3-phosphate + H2O | intracellular | 3.1.3.4, 3.1.3.81 | TTC0682 | -
CTP:1,2-diacyl-sn-glycerol 3-phosphotransferase | H(+) + a 1,2-diacylglycerol-3-phosphate + CDP ⇌ 1,2-diacyl-sn-glycerol + CTP(3-) | intracellular | 2.7.1.174 | TTC0682 | -

Genes: TTC0983, TTC0841, TTC1384, MetaCyc_GCAT_1402_MONOMER, TTC0682, TTC1378, MetaCyc_GCAT_1395_MONOMER, TTC0505, MetaCyc_GCAT_516_MONOMER, TTC0815, MetaCyc_GCAT_827_MONOMER, MetaCyc_GCAT_1383_MONOMER